One subsystem of 487215.4 (emmamglass/Bacterial_Pathogens_GENRE_Database), a genome-scale metabolic model of Streptococcus pyogenes Alab49: 3 reactions and 4 genes.
The model file names no subsystems; reactions are grouped by the subsystem or pathway that their identifiers have in BiGG, VMH, KEGG or MetaCyc, so a group may be only a fragment of its pathway.
The model names genes by KEGG entries, such as orn:DV701_13055. These are probably homologs, not this organism's own genes.

1. Phosphoglycolate Phosphatase, Glyoxysomal, EC 3.1.3.18
   2-Phosphoglycolate + H2O → Glycolate + Phosphate  (cytosol)
   Genes: orn:DV701_13055

2. Aminomethyltransferase, EC 1.4.4.2, 1.8.1.4, 2.1.2.10
   NAD + Glycine + Tetrahydrofolate ⇌ 5-10-Methylenetetrahydrofolate + NADH + CO2 + NH3  (cytosol)
   Genes: spz:M5005_Spy0931 or stz:SPYALAB49_000781

3. 2-Keto-4-Hydroxyglutaric Aldolase, EC 4.1.3.16, 4.1.3.42
   4-Hydroxy-2-oxoglutarate ⇌ Glyoxalate + Pyruvate  (cytosol)
   Genes: soz:Spy49_0533

Genes: orn:DV701_13055, spz:M5005_Spy0931, stz:SPYALAB49_000781, soz:Spy49_0533

Subsystem: Glyoxylate and dicarboxylate metabolism